Genome-scale metabolic model for hepatocytes, iHepatocytes2322 (RyanYip-Kat/scCompass): Serotonin and melatonin biosynthesis
Organism: an organism or community that the file does not name
20 reactions.

1. HMR_4537, EC 1.14.16.4
   O2 + tetrahydrobiopterin + tryptophan => 4alpha-hydroxytetrahydrobiopterin + 5-hydroxy-L-tryptophan  (cytosol)

2. HMR_4545, EC 4.1.1.28
   5-hydroxy-L-tryptophan => CO2 + serotonin  (cytosol)

3. HMR_4546, EC 2.3.1.87
   acetyl-CoA + serotonin => CoA + N-acetyl-serotonin  (cytosol)

4. HMR_4547, EC 2.1.1.4
   N-acetyl-serotonin + SAM => melatonin + SAH  (cytosol)

5. HMR_4548, EC 1.14.14.1
   6-hydroxymelatonin + H+ <=> hydroxide + melatonin  (cytosol)

6. HMR_4552
   hydroxide + melatonin <=> melatonin radical  (cytosol)

7. HMR_4553
   cyclic-3-hydroxymelatonin + H2O <=> hydroxide + melatonin radical  (cytosol)

8. HMR_4550, EC 1.13.11.52
   melatonin + O2 => formyl-N-acetyl-5-methoxykynurenamine  (cytosol)

9. HMR_4551
   formyl-N-acetyl-5-methoxykynurenamine + 2 H+ + H2O2 <=> formate + H2O + N-acetyl-5-methoxykynuramine  (cytosol)

10. HMR_4554
   6-hydroxy-1,2,3,4-tetrahydro-beta-carboline + H2O <=> formaldehyde + serotonin  (cytosol)

11. HMR_4555, EC 2.1.1.49
   SAM + serotonin => N-methylserotonin + SAH  (cytosol)

12. HMR_4556, EC 2.1.1.49
   N-methylserotonin + SAM <=> bufotenine + SAH  (cytosol)

13. HMR_4557, EC 1.13.11.52
   O2 + serotonin => formyl-5-hydroxykynurenamine  (cytosol)

14. HMR_4558, EC 1.4.3.4
   H2O + O2 + serotonin => 5-hydroxyindoleacetaldehyde + H2O2 + NH3  (cytosol)

15. HMR_4559, EC 1.2.1.3
   5-hydroxyindoleacetaldehyde + H2O + NAD+ => 5-hydroxyindoleacetate + H+ + NADH  (cytosol)

16. HMR_4564, EC 2.1.1.4
   5-hydroxyindoleacetate + SAM => 5-methoxyindoleacetate + SAH  (cytosol)

17. HMR_4560, EC 1.2.3.1
   5-hydroxyindoleacetaldehyde + H2O + O2 => 5-hydroxyindoleacetate + H2O2  (cytosol)

18. HMR_4561, EC 1.1.1.1
   5-hydroxyindoleacetaldehyde + H+ + NADPH <=> 5-hydroxytryptophol + NADP+  (cytosol)

19. HMR_4563, EC 2.1.1.6
   5-hydroxytryptophol + SAM => 5-methoxytryptophol + SAH  (cytosol)

20. HMR_4549, EC 2.8.2.-
   6-hydroxymelatonin-sulfate + 2 H+ <=> 6-hydroxymelatonin + sulfite  (cytosol)